Leukotriene metabolism in Homo sapiens (part 12 of 12)
Subsystem of ecModel_batch (SysBioChalmers/EnzymeConstrained_humanModels), a genome-scale metabolic model of Homo sapiens. It holds 2170 reactions and 201 genes.

2022. (No16) (HMR_1196No16)
   2.1786e-05 prot_P24462 [extracellular] + pmet_HMR_1196 [peroxisome] => 6,7-dihydro-5-oxo-12-epi-LTB4 [peroxisome] + NADP+ [peroxisome]
   Genes: CYP3A7

2023. (No17) (HMR_1196No17)
   1.177e-05 prot_P33261 [extracellular] + pmet_HMR_1196 [peroxisome] => 6,7-dihydro-5-oxo-12-epi-LTB4 [peroxisome] + NADP+ [peroxisome]
   Genes: CYP2C19

2024. (No18) (HMR_1196No18)
   2.1786e-05 prot_Q96SQ9 [extracellular] + pmet_HMR_1196 [peroxisome] => 6,7-dihydro-5-oxo-12-epi-LTB4 [peroxisome] + NADP+ [peroxisome]
   Genes: CYP2S1

2025. (No19) (HMR_1196No19)
   0.0006065 prot_Q9HBI6 [extracellular] + pmet_HMR_1196 [peroxisome] => 6,7-dihydro-5-oxo-12-epi-LTB4 [peroxisome] + NADP+ [peroxisome]
   Genes: CYP4F11

2026. (No20) (HMR_1196No20)
   2.1786e-05 prot_Q86W10 [extracellular] + pmet_HMR_1196 [peroxisome] => 6,7-dihydro-5-oxo-12-epi-LTB4 [peroxisome] + NADP+ [peroxisome]
   Genes: CYP4Z1

2027. (No21) (HMR_1196No21)
   2.1786e-05 prot_Q9HCS2 [extracellular] + pmet_HMR_1196 [peroxisome] => 6,7-dihydro-5-oxo-12-epi-LTB4 [peroxisome] + NADP+ [peroxisome]
   Genes: CYP4F12

2028. (No22) (HMR_1196No22)
   2.1786e-05 prot_Q8N118 [extracellular] + pmet_HMR_1196 [peroxisome] => 6,7-dihydro-5-oxo-12-epi-LTB4 [peroxisome] + NADP+ [peroxisome]
   Genes: CYP4X1

2029. (No23) (HMR_1196No23)
   2.1786e-05 prot_P98187 [extracellular] + pmet_HMR_1196 [peroxisome] => 6,7-dihydro-5-oxo-12-epi-LTB4 [peroxisome] + NADP+ [peroxisome]
   Genes: CYP4F8

2030. (No24) (HMR_1196No24)
   1.177e-05 prot_P20813 [extracellular] + pmet_HMR_1196 [peroxisome] => 6,7-dihydro-5-oxo-12-epi-LTB4 [peroxisome] + NADP+ [peroxisome]
   Genes: CYP2B6

2031. (No25) (HMR_1196No25)
   2.1786e-05 prot_P24903 [extracellular] + pmet_HMR_1196 [peroxisome] => 6,7-dihydro-5-oxo-12-epi-LTB4 [peroxisome] + NADP+ [peroxisome]
   Genes: CYP2F1

2032. (No26) (HMR_1196No26)
   2.1786e-05 prot_Q16696 [extracellular] + pmet_HMR_1196 [peroxisome] => 6,7-dihydro-5-oxo-12-epi-LTB4 [peroxisome] + NADP+ [peroxisome]
   Genes: CYP2A13

2033. (No27) (HMR_1196No27)
   2.1786e-05 prot_P20853 [extracellular] + pmet_HMR_1196 [peroxisome] => 6,7-dihydro-5-oxo-12-epi-LTB4 [peroxisome] + NADP+ [peroxisome]
   Genes: CYP2A7

2034. (No28) (HMR_1196No28)
   1.177e-05 prot_P11509 [extracellular] + pmet_HMR_1196 [peroxisome] => 6,7-dihydro-5-oxo-12-epi-LTB4 [peroxisome] + NADP+ [peroxisome]
   Genes: CYP2A6

2035. (reversible) (No2) (HMR_1192_REVNo2)
   1.1431e-06 prot_P16152 [extracellular] + pmet_HMR_1192_REV [peroxisome] => 5-oxo-(6E)-12-epi-LTB4 [peroxisome] + H+ [peroxisome] + NADPH [peroxisome]
   Genes: CBR1

2036. (reversible) (No3) (HMR_1192_REVNo3)
   1.1431e-06 prot_O75828 [extracellular] + pmet_HMR_1192_REV [peroxisome] => 5-oxo-(6E)-12-epi-LTB4 [peroxisome] + H+ [peroxisome] + NADPH [peroxisome]
   Genes: CBR3

2037. (No2) (HMR_1192No2)
   1.5518e-06 prot_P16152 [extracellular] + pmet_HMR_1192 [peroxisome] => 6-trans-12-epi-LTB4 [peroxisome] + NADP+ [peroxisome]
   Genes: CBR1

2038. (No3) (HMR_1192No3)
   1.5518e-06 prot_O75828 [extracellular] + pmet_HMR_1192 [peroxisome] => 6-trans-12-epi-LTB4 [peroxisome] + NADP+ [peroxisome]
   Genes: CBR3

2039. (arm) (arm_HMR_1195)
   5-oxo-(6E)-12-epi-LTB4 + H+ + NADPH => pmet_HMR_1195  (endoplasmic reticulum)
   Genes: CYP3A43 or CYP2D6 or CYP3A5 or CYP2C18 or CYP2E1 or CYP2J2 or CYP19A1 or CYP1B1 or CYP2C9 or CYP2C8 or CYP1A1 or CYP1A2 or CYP4B1 or CYP2U1 or CYP3A4 or CYP3A7 or CYP2C19 or CYP2S1 or CYP4F11 or CYP4Z1 or CYP4F12 or CYP4X1 or CYP4F8 or CYP2B6 or CYP2F1 or CYP2A13 or CYP2A7 or CYP2A6

2040. (No1) (HMR_1195No1)
   2.1786e-05 prot_Q9HB55 [extracellular] + pmet_HMR_1195 [endoplasmic reticulum] => 6,7-dihydro-5-oxo-12-epi-LTB4 [endoplasmic reticulum] + NADP+ [endoplasmic reticulum]
   Genes: CYP3A43

2041. (reversible) (arm) (arm_HMR_1195_REV)
   6,7-dihydro-5-oxo-12-epi-LTB4 + NADP+ => pmet_HMR_1195_REV  (endoplasmic reticulum)
   Genes: CYP3A43 or CYP2D6 or CYP3A5 or CYP2C18 or CYP2E1 or CYP2J2 or CYP19A1 or CYP1B1 or CYP2C9 or CYP2C8 or CYP1A1 or CYP1A2 or CYP4B1 or CYP2U1 or CYP3A4 or CYP3A7 or CYP2C19 or CYP2S1 or CYP4F11 or CYP4Z1 or CYP4F12 or CYP4X1 or CYP4F8 or CYP2B6 or CYP2F1 or CYP2A13 or CYP2A7 or CYP2A6

2042. (reversible) (No1) (HMR_1195_REVNo1)
   2.2694e-06 prot_Q9HB55 [extracellular] + pmet_HMR_1195_REV [endoplasmic reticulum] => 5-oxo-(6E)-12-epi-LTB4 [endoplasmic reticulum] + H+ [endoplasmic reticulum] + NADPH [endoplasmic reticulum]
   Genes: CYP3A43

2043. (reversible) (No2) (HMR_1195_REVNo2)
   2.2694e-06 prot_P10635 [extracellular] + pmet_HMR_1195_REV [endoplasmic reticulum] => 5-oxo-(6E)-12-epi-LTB4 [endoplasmic reticulum] + H+ [endoplasmic reticulum] + NADPH [endoplasmic reticulum]
   Genes: CYP2D6

2044. (reversible) (No3) (HMR_1195_REVNo3)
   2.2694e-06 prot_P20815 [extracellular] + pmet_HMR_1195_REV [endoplasmic reticulum] => 5-oxo-(6E)-12-epi-LTB4 [endoplasmic reticulum] + H+ [endoplasmic reticulum] + NADPH [endoplasmic reticulum]
   Genes: CYP3A5

2045. (reversible) (No4) (HMR_1195_REVNo4)
   2.2694e-06 prot_P33260 [extracellular] + pmet_HMR_1195_REV [endoplasmic reticulum] => 5-oxo-(6E)-12-epi-LTB4 [endoplasmic reticulum] + H+ [endoplasmic reticulum] + NADPH [endoplasmic reticulum]
   Genes: CYP2C18

2046. (reversible) (No5) (HMR_1195_REVNo5)
   6.5669e-06 prot_P05181 [extracellular] + pmet_HMR_1195_REV [endoplasmic reticulum] => 5-oxo-(6E)-12-epi-LTB4 [endoplasmic reticulum] + H+ [endoplasmic reticulum] + NADPH [endoplasmic reticulum]
   Genes: CYP2E1

2047. (reversible) (No6) (HMR_1195_REVNo6)
   2.2694e-06 prot_P51589 [extracellular] + pmet_HMR_1195_REV [endoplasmic reticulum] => 5-oxo-(6E)-12-epi-LTB4 [endoplasmic reticulum] + H+ [endoplasmic reticulum] + NADPH [endoplasmic reticulum]
   Genes: CYP2J2

2048. (reversible) (No7) (HMR_1195_REVNo7)
   5.3163e-06 prot_P11511 [extracellular] + pmet_HMR_1195_REV [endoplasmic reticulum] => 5-oxo-(6E)-12-epi-LTB4 [endoplasmic reticulum] + H+ [endoplasmic reticulum] + NADPH [endoplasmic reticulum]
   Genes: CYP19A1

2049. (reversible) (No8) (HMR_1195_REVNo8)
   2.2694e-06 prot_Q16678 [extracellular] + pmet_HMR_1195_REV [endoplasmic reticulum] => 5-oxo-(6E)-12-epi-LTB4 [endoplasmic reticulum] + H+ [endoplasmic reticulum] + NADPH [endoplasmic reticulum]
   Genes: CYP1B1

2050. (reversible) (No9) (HMR_1195_REVNo9)
   6.5669e-06 prot_P11712 [extracellular] + pmet_HMR_1195_REV [endoplasmic reticulum] => 5-oxo-(6E)-12-epi-LTB4 [endoplasmic reticulum] + H+ [endoplasmic reticulum] + NADPH [endoplasmic reticulum]
   Genes: CYP2C9

2051. (reversible) (No10) (HMR_1195_REVNo10)
   2.2694e-06 prot_P10632 [extracellular] + pmet_HMR_1195_REV [endoplasmic reticulum] => 5-oxo-(6E)-12-epi-LTB4 [endoplasmic reticulum] + H+ [endoplasmic reticulum] + NADPH [endoplasmic reticulum]
   Genes: CYP2C8

2052. (reversible) (No11) (HMR_1195_REVNo11)
   2.2694e-06 prot_P04798 [extracellular] + pmet_HMR_1195_REV [endoplasmic reticulum] => 5-oxo-(6E)-12-epi-LTB4 [endoplasmic reticulum] + H+ [endoplasmic reticulum] + NADPH [endoplasmic reticulum]
   Genes: CYP1A1

2053. (reversible) (No12) (HMR_1195_REVNo12)
   2.2694e-06 prot_P05177 [extracellular] + pmet_HMR_1195_REV [endoplasmic reticulum] => 5-oxo-(6E)-12-epi-LTB4 [endoplasmic reticulum] + H+ [endoplasmic reticulum] + NADPH [endoplasmic reticulum]
   Genes: CYP1A2

2054. (reversible) (No13) (HMR_1195_REVNo13)
   2.2694e-06 prot_P13584 [extracellular] + pmet_HMR_1195_REV [endoplasmic reticulum] => 5-oxo-(6E)-12-epi-LTB4 [endoplasmic reticulum] + H+ [endoplasmic reticulum] + NADPH [endoplasmic reticulum]
   Genes: CYP4B1

2055. (reversible) (No14) (HMR_1195_REVNo14)
   2.2694e-06 prot_Q7Z449 [extracellular] + pmet_HMR_1195_REV [endoplasmic reticulum] => 5-oxo-(6E)-12-epi-LTB4 [endoplasmic reticulum] + H+ [endoplasmic reticulum] + NADPH [endoplasmic reticulum]
   Genes: CYP2U1

2056. (reversible) (No15) (HMR_1195_REVNo15)
   6.5669e-06 prot_P08684 [extracellular] + pmet_HMR_1195_REV [endoplasmic reticulum] => 5-oxo-(6E)-12-epi-LTB4 [endoplasmic reticulum] + H+ [endoplasmic reticulum] + NADPH [endoplasmic reticulum]
   Genes: CYP3A4

2057. (reversible) (No16) (HMR_1195_REVNo16)
   2.2694e-06 prot_P24462 [extracellular] + pmet_HMR_1195_REV [endoplasmic reticulum] => 5-oxo-(6E)-12-epi-LTB4 [endoplasmic reticulum] + H+ [endoplasmic reticulum] + NADPH [endoplasmic reticulum]
   Genes: CYP3A7

2058. (reversible) (No17) (HMR_1195_REVNo17)
   6.5669e-06 prot_P33261 [extracellular] + pmet_HMR_1195_REV [endoplasmic reticulum] => 5-oxo-(6E)-12-epi-LTB4 [endoplasmic reticulum] + H+ [endoplasmic reticulum] + NADPH [endoplasmic reticulum]
   Genes: CYP2C19

2059. (reversible) (No18) (HMR_1195_REVNo18)
   2.2694e-06 prot_Q96SQ9 [extracellular] + pmet_HMR_1195_REV [endoplasmic reticulum] => 5-oxo-(6E)-12-epi-LTB4 [endoplasmic reticulum] + H+ [endoplasmic reticulum] + NADPH [endoplasmic reticulum]
   Genes: CYP2S1

2060. (reversible) (No19) (HMR_1195_REVNo19)
   6.5669e-06 prot_Q9HBI6 [extracellular] + pmet_HMR_1195_REV [endoplasmic reticulum] => 5-oxo-(6E)-12-epi-LTB4 [endoplasmic reticulum] + H+ [endoplasmic reticulum] + NADPH [endoplasmic reticulum]
   Genes: CYP4F11

2061. (reversible) (No20) (HMR_1195_REVNo20)
   2.2694e-06 prot_Q86W10 [extracellular] + pmet_HMR_1195_REV [endoplasmic reticulum] => 5-oxo-(6E)-12-epi-LTB4 [endoplasmic reticulum] + H+ [endoplasmic reticulum] + NADPH [endoplasmic reticulum]
   Genes: CYP4Z1

2062. (reversible) (No21) (HMR_1195_REVNo21)
   2.2694e-06 prot_Q9HCS2 [extracellular] + pmet_HMR_1195_REV [endoplasmic reticulum] => 5-oxo-(6E)-12-epi-LTB4 [endoplasmic reticulum] + H+ [endoplasmic reticulum] + NADPH [endoplasmic reticulum]
   Genes: CYP4F12

2063. (reversible) (No22) (HMR_1195_REVNo22)
   2.2694e-06 prot_Q8N118 [extracellular] + pmet_HMR_1195_REV [endoplasmic reticulum] => 5-oxo-(6E)-12-epi-LTB4 [endoplasmic reticulum] + H+ [endoplasmic reticulum] + NADPH [endoplasmic reticulum]
   Genes: CYP4X1

2064. (reversible) (No23) (HMR_1195_REVNo23)
   2.2694e-06 prot_P98187 [extracellular] + pmet_HMR_1195_REV [endoplasmic reticulum] => 5-oxo-(6E)-12-epi-LTB4 [endoplasmic reticulum] + H+ [endoplasmic reticulum] + NADPH [endoplasmic reticulum]
   Genes: CYP4F8

2065. (reversible) (No24) (HMR_1195_REVNo24)
   6.5669e-06 prot_P20813 [extracellular] + pmet_HMR_1195_REV [endoplasmic reticulum] => 5-oxo-(6E)-12-epi-LTB4 [endoplasmic reticulum] + H+ [endoplasmic reticulum] + NADPH [endoplasmic reticulum]
   Genes: CYP2B6

2066. (reversible) (No25) (HMR_1195_REVNo25)
   2.2694e-06 prot_P24903 [extracellular] + pmet_HMR_1195_REV [endoplasmic reticulum] => 5-oxo-(6E)-12-epi-LTB4 [endoplasmic reticulum] + H+ [endoplasmic reticulum] + NADPH [endoplasmic reticulum]
   Genes: CYP2F1

2067. (reversible) (No26) (HMR_1195_REVNo26)
   2.2694e-06 prot_Q16696 [extracellular] + pmet_HMR_1195_REV [endoplasmic reticulum] => 5-oxo-(6E)-12-epi-LTB4 [endoplasmic reticulum] + H+ [endoplasmic reticulum] + NADPH [endoplasmic reticulum]
   Genes: CYP2A13

2068. (reversible) (No27) (HMR_1195_REVNo27)
   2.2694e-06 prot_P20853 [extracellular] + pmet_HMR_1195_REV [endoplasmic reticulum] => 5-oxo-(6E)-12-epi-LTB4 [endoplasmic reticulum] + H+ [endoplasmic reticulum] + NADPH [endoplasmic reticulum]
   Genes: CYP2A7

2069. (reversible) (No28) (HMR_1195_REVNo28)
   6.5669e-06 prot_P11509 [extracellular] + pmet_HMR_1195_REV [endoplasmic reticulum] => 5-oxo-(6E)-12-epi-LTB4 [endoplasmic reticulum] + H+ [endoplasmic reticulum] + NADPH [endoplasmic reticulum]
   Genes: CYP2A6

2070. (reversible) (arm) (arm_HMR_1202_REV)
   6,7-dihydro-5-oxo-12-epi-LTB4 + ATP + CoA => pmet_HMR_1202_REV  (endoplasmic reticulum)
   Genes: ACSL4 or ACSBG1 or ACSL3 or ACSBG2 or SLC27A2 or ACSL1 or ACSL6 or ACSL5 or MEIKIN

2071. (reversible) (No1) (HMR_1202_REVNo1)
   0.0095785 prot_O60488 [extracellular] + pmet_HMR_1202_REV [endoplasmic reticulum] => 5-oxo-12(S)-hydroxy-eicosa-(8E,10E,14Z)-trienoyl-CoA [endoplasmic reticulum] + AMP [endoplasmic reticulum] + PPi [endoplasmic reticulum]
   Genes: ACSL4

2072. (arm) (arm_HMR_1202)
   5-oxo-12(S)-hydroxy-eicosa-(8E,10E,14Z)-trienoyl-CoA + AMP + PPi => pmet_HMR_1202  (endoplasmic reticulum)
   Genes: ACSL4 or ACSBG1 or ACSL3 or ACSBG2 or SLC27A2 or ACSL1 or ACSL6 or ACSL5 or MEIKIN

2073. (No1) (HMR_1202No1)
   0.00023148 prot_O60488 [extracellular] + pmet_HMR_1202 [endoplasmic reticulum] => 6,7-dihydro-5-oxo-12-epi-LTB4 [endoplasmic reticulum] + ATP [endoplasmic reticulum] + CoA [endoplasmic reticulum]
   Genes: ACSL4

2074. (No2) (HMR_1202No2)
   0.00023148 prot_Q96GR2 [extracellular] + pmet_HMR_1202 [endoplasmic reticulum] => 6,7-dihydro-5-oxo-12-epi-LTB4 [endoplasmic reticulum] + ATP [endoplasmic reticulum] + CoA [endoplasmic reticulum]
   Genes: ACSBG1

2075. (No3) (HMR_1202No3)
   0.00023148 prot_O95573 [extracellular] + pmet_HMR_1202 [endoplasmic reticulum] => 6,7-dihydro-5-oxo-12-epi-LTB4 [endoplasmic reticulum] + ATP [endoplasmic reticulum] + CoA [endoplasmic reticulum]
   Genes: ACSL3

2076. (No4) (HMR_1202No4)
   0.00023148 prot_Q5FVE4 [extracellular] + pmet_HMR_1202 [endoplasmic reticulum] => 6,7-dihydro-5-oxo-12-epi-LTB4 [endoplasmic reticulum] + ATP [endoplasmic reticulum] + CoA [endoplasmic reticulum]
   Genes: ACSBG2

2077. (No5) (HMR_1202No5)
   0.00023148 prot_O14975 [extracellular] + pmet_HMR_1202 [endoplasmic reticulum] => 6,7-dihydro-5-oxo-12-epi-LTB4 [endoplasmic reticulum] + ATP [endoplasmic reticulum] + CoA [endoplasmic reticulum]
   Genes: SLC27A2

2078. (No6) (HMR_1202No6)
   0.00023148 prot_P33121 [extracellular] + pmet_HMR_1202 [endoplasmic reticulum] => 6,7-dihydro-5-oxo-12-epi-LTB4 [endoplasmic reticulum] + ATP [endoplasmic reticulum] + CoA [endoplasmic reticulum]
   Genes: ACSL1

2079. (No7) (HMR_1202No7)
   0.00023148 prot_Q9UKU0 [extracellular] + pmet_HMR_1202 [endoplasmic reticulum] => 6,7-dihydro-5-oxo-12-epi-LTB4 [endoplasmic reticulum] + ATP [endoplasmic reticulum] + CoA [endoplasmic reticulum]
   Genes: ACSL6

2080. (No8) (HMR_1202No8)
   0.00023148 prot_Q9ULC5 [extracellular] + pmet_HMR_1202 [endoplasmic reticulum] => 6,7-dihydro-5-oxo-12-epi-LTB4 [endoplasmic reticulum] + ATP [endoplasmic reticulum] + CoA [endoplasmic reticulum]
   Genes: ACSL5

2081. (No9) (HMR_1202No9)
   0.00023148 prot_A0A087WXM9 [extracellular] + pmet_HMR_1202 [endoplasmic reticulum] => 6,7-dihydro-5-oxo-12-epi-LTB4 [endoplasmic reticulum] + ATP [endoplasmic reticulum] + CoA [endoplasmic reticulum]
   Genes: MEIKIN

2082. (reversible) (No2) (HMR_1202_REVNo2)
   0.0095785 prot_Q96GR2 [extracellular] + pmet_HMR_1202_REV [endoplasmic reticulum] => 5-oxo-12(S)-hydroxy-eicosa-(8E,10E,14Z)-trienoyl-CoA [endoplasmic reticulum] + AMP [endoplasmic reticulum] + PPi [endoplasmic reticulum]
   Genes: ACSBG1

2083. (reversible) (No3) (HMR_1202_REVNo3)
   0.0095785 prot_O95573 [extracellular] + pmet_HMR_1202_REV [endoplasmic reticulum] => 5-oxo-12(S)-hydroxy-eicosa-(8E,10E,14Z)-trienoyl-CoA [endoplasmic reticulum] + AMP [endoplasmic reticulum] + PPi [endoplasmic reticulum]
   Genes: ACSL3

2084. (reversible) (No4) (HMR_1202_REVNo4)
   0.0095785 prot_Q5FVE4 [extracellular] + pmet_HMR_1202_REV [endoplasmic reticulum] => 5-oxo-12(S)-hydroxy-eicosa-(8E,10E,14Z)-trienoyl-CoA [endoplasmic reticulum] + AMP [endoplasmic reticulum] + PPi [endoplasmic reticulum]
   Genes: ACSBG2

2085. (reversible) (No5) (HMR_1202_REVNo5)
   0.0095785 prot_O14975 [extracellular] + pmet_HMR_1202_REV [endoplasmic reticulum] => 5-oxo-12(S)-hydroxy-eicosa-(8E,10E,14Z)-trienoyl-CoA [endoplasmic reticulum] + AMP [endoplasmic reticulum] + PPi [endoplasmic reticulum]
   Genes: SLC27A2

2086. (reversible) (No6) (HMR_1202_REVNo6)
   0.0095785 prot_P33121 [extracellular] + pmet_HMR_1202_REV [endoplasmic reticulum] => 5-oxo-12(S)-hydroxy-eicosa-(8E,10E,14Z)-trienoyl-CoA [endoplasmic reticulum] + AMP [endoplasmic reticulum] + PPi [endoplasmic reticulum]
   Genes: ACSL1

2087. (reversible) (No7) (HMR_1202_REVNo7)
   0.0095785 prot_Q9UKU0 [extracellular] + pmet_HMR_1202_REV [endoplasmic reticulum] => 5-oxo-12(S)-hydroxy-eicosa-(8E,10E,14Z)-trienoyl-CoA [endoplasmic reticulum] + AMP [endoplasmic reticulum] + PPi [endoplasmic reticulum]
   Genes: ACSL6

2088. (reversible) (No8) (HMR_1202_REVNo8)
   0.0095785 prot_Q9ULC5 [extracellular] + pmet_HMR_1202_REV [endoplasmic reticulum] => 5-oxo-12(S)-hydroxy-eicosa-(8E,10E,14Z)-trienoyl-CoA [endoplasmic reticulum] + AMP [endoplasmic reticulum] + PPi [endoplasmic reticulum]
   Genes: ACSL5

2089. (reversible) (No9) (HMR_1202_REVNo9)
   0.0095785 prot_A0A087WXM9 [extracellular] + pmet_HMR_1202_REV [endoplasmic reticulum] => 5-oxo-12(S)-hydroxy-eicosa-(8E,10E,14Z)-trienoyl-CoA [endoplasmic reticulum] + AMP [endoplasmic reticulum] + PPi [endoplasmic reticulum]
   Genes: MEIKIN

2090. (No2) (HMR_1195No2)
   2.1786e-05 prot_P10635 [extracellular] + pmet_HMR_1195 [endoplasmic reticulum] => 6,7-dihydro-5-oxo-12-epi-LTB4 [endoplasmic reticulum] + NADP+ [endoplasmic reticulum]
   Genes: CYP2D6

2091. (No3) (HMR_1195No3)
   2.1786e-05 prot_P20815 [extracellular] + pmet_HMR_1195 [endoplasmic reticulum] => 6,7-dihydro-5-oxo-12-epi-LTB4 [endoplasmic reticulum] + NADP+ [endoplasmic reticulum]
   Genes: CYP3A5

2092. (No4) (HMR_1195No4)
   2.1786e-05 prot_P33260 [extracellular] + pmet_HMR_1195 [endoplasmic reticulum] => 6,7-dihydro-5-oxo-12-epi-LTB4 [endoplasmic reticulum] + NADP+ [endoplasmic reticulum]
   Genes: CYP2C18

2093. (No5) (HMR_1195No5)
   1.177e-05 prot_P05181 [extracellular] + pmet_HMR_1195 [endoplasmic reticulum] => 6,7-dihydro-5-oxo-12-epi-LTB4 [endoplasmic reticulum] + NADP+ [endoplasmic reticulum]
   Genes: CYP2E1

2094. (No6) (HMR_1195No6)
   2.1786e-05 prot_P51589 [extracellular] + pmet_HMR_1195 [endoplasmic reticulum] => 6,7-dihydro-5-oxo-12-epi-LTB4 [endoplasmic reticulum] + NADP+ [endoplasmic reticulum]
   Genes: CYP2J2

2095. (No7) (HMR_1195No7)
   5.3163e-06 prot_P11511 [extracellular] + pmet_HMR_1195 [endoplasmic reticulum] => 6,7-dihydro-5-oxo-12-epi-LTB4 [endoplasmic reticulum] + NADP+ [endoplasmic reticulum]
   Genes: CYP19A1

2096. (No8) (HMR_1195No8)
   2.1786e-05 prot_Q16678 [extracellular] + pmet_HMR_1195 [endoplasmic reticulum] => 6,7-dihydro-5-oxo-12-epi-LTB4 [endoplasmic reticulum] + NADP+ [endoplasmic reticulum]
   Genes: CYP1B1

2097. (No9) (HMR_1195No9)
   1.177e-05 prot_P11712 [extracellular] + pmet_HMR_1195 [endoplasmic reticulum] => 6,7-dihydro-5-oxo-12-epi-LTB4 [endoplasmic reticulum] + NADP+ [endoplasmic reticulum]
   Genes: CYP2C9

2098. (No10) (HMR_1195No10)
   2.1786e-05 prot_P10632 [extracellular] + pmet_HMR_1195 [endoplasmic reticulum] => 6,7-dihydro-5-oxo-12-epi-LTB4 [endoplasmic reticulum] + NADP+ [endoplasmic reticulum]
   Genes: CYP2C8

2099. (No11) (HMR_1195No11)
   2.1786e-05 prot_P04798 [extracellular] + pmet_HMR_1195 [endoplasmic reticulum] => 6,7-dihydro-5-oxo-12-epi-LTB4 [endoplasmic reticulum] + NADP+ [endoplasmic reticulum]
   Genes: CYP1A1

2100. (No12) (HMR_1195No12)
   2.1786e-05 prot_P05177 [extracellular] + pmet_HMR_1195 [endoplasmic reticulum] => 6,7-dihydro-5-oxo-12-epi-LTB4 [endoplasmic reticulum] + NADP+ [endoplasmic reticulum]
   Genes: CYP1A2

2101. (No13) (HMR_1195No13)
   2.1786e-05 prot_P13584 [extracellular] + pmet_HMR_1195 [endoplasmic reticulum] => 6,7-dihydro-5-oxo-12-epi-LTB4 [endoplasmic reticulum] + NADP+ [endoplasmic reticulum]
   Genes: CYP4B1

2102. (No14) (HMR_1195No14)
   2.1786e-05 prot_Q7Z449 [extracellular] + pmet_HMR_1195 [endoplasmic reticulum] => 6,7-dihydro-5-oxo-12-epi-LTB4 [endoplasmic reticulum] + NADP+ [endoplasmic reticulum]
   Genes: CYP2U1

2103. (No15) (HMR_1195No15)
   2.1786e-05 prot_P08684 [extracellular] + pmet_HMR_1195 [endoplasmic reticulum] => 6,7-dihydro-5-oxo-12-epi-LTB4 [endoplasmic reticulum] + NADP+ [endoplasmic reticulum]
   Genes: CYP3A4

2104. (No16) (HMR_1195No16)
   2.1786e-05 prot_P24462 [extracellular] + pmet_HMR_1195 [endoplasmic reticulum] => 6,7-dihydro-5-oxo-12-epi-LTB4 [endoplasmic reticulum] + NADP+ [endoplasmic reticulum]
   Genes: CYP3A7

2105. (No17) (HMR_1195No17)
   1.177e-05 prot_P33261 [extracellular] + pmet_HMR_1195 [endoplasmic reticulum] => 6,7-dihydro-5-oxo-12-epi-LTB4 [endoplasmic reticulum] + NADP+ [endoplasmic reticulum]
   Genes: CYP2C19

2106. (No18) (HMR_1195No18)
   2.1786e-05 prot_Q96SQ9 [extracellular] + pmet_HMR_1195 [endoplasmic reticulum] => 6,7-dihydro-5-oxo-12-epi-LTB4 [endoplasmic reticulum] + NADP+ [endoplasmic reticulum]
   Genes: CYP2S1

2107. (No19) (HMR_1195No19)
   0.0006065 prot_Q9HBI6 [extracellular] + pmet_HMR_1195 [endoplasmic reticulum] => 6,7-dihydro-5-oxo-12-epi-LTB4 [endoplasmic reticulum] + NADP+ [endoplasmic reticulum]
   Genes: CYP4F11

2108. (No20) (HMR_1195No20)
   2.1786e-05 prot_Q86W10 [extracellular] + pmet_HMR_1195 [endoplasmic reticulum] => 6,7-dihydro-5-oxo-12-epi-LTB4 [endoplasmic reticulum] + NADP+ [endoplasmic reticulum]
   Genes: CYP4Z1

2109. (No21) (HMR_1195No21)
   2.1786e-05 prot_Q9HCS2 [extracellular] + pmet_HMR_1195 [endoplasmic reticulum] => 6,7-dihydro-5-oxo-12-epi-LTB4 [endoplasmic reticulum] + NADP+ [endoplasmic reticulum]
   Genes: CYP4F12

2110. (No22) (HMR_1195No22)
   2.1786e-05 prot_Q8N118 [extracellular] + pmet_HMR_1195 [endoplasmic reticulum] => 6,7-dihydro-5-oxo-12-epi-LTB4 [endoplasmic reticulum] + NADP+ [endoplasmic reticulum]
   Genes: CYP4X1

2111. (No23) (HMR_1195No23)
   2.1786e-05 prot_P98187 [extracellular] + pmet_HMR_1195 [endoplasmic reticulum] => 6,7-dihydro-5-oxo-12-epi-LTB4 [endoplasmic reticulum] + NADP+ [endoplasmic reticulum]
   Genes: CYP4F8

2112. (No24) (HMR_1195No24)
   1.177e-05 prot_P20813 [extracellular] + pmet_HMR_1195 [endoplasmic reticulum] => 6,7-dihydro-5-oxo-12-epi-LTB4 [endoplasmic reticulum] + NADP+ [endoplasmic reticulum]
   Genes: CYP2B6

2113. (No25) (HMR_1195No25)
   2.1786e-05 prot_P24903 [extracellular] + pmet_HMR_1195 [endoplasmic reticulum] => 6,7-dihydro-5-oxo-12-epi-LTB4 [endoplasmic reticulum] + NADP+ [endoplasmic reticulum]
   Genes: CYP2F1

2114. (No26) (HMR_1195No26)
   2.1786e-05 prot_Q16696 [extracellular] + pmet_HMR_1195 [endoplasmic reticulum] => 6,7-dihydro-5-oxo-12-epi-LTB4 [endoplasmic reticulum] + NADP+ [endoplasmic reticulum]
   Genes: CYP2A13

2115. (No27) (HMR_1195No27)
   2.1786e-05 prot_P20853 [extracellular] + pmet_HMR_1195 [endoplasmic reticulum] => 6,7-dihydro-5-oxo-12-epi-LTB4 [endoplasmic reticulum] + NADP+ [endoplasmic reticulum]
   Genes: CYP2A7

2116. (No28) (HMR_1195No28)
   1.177e-05 prot_P11509 [extracellular] + pmet_HMR_1195 [endoplasmic reticulum] => 6,7-dihydro-5-oxo-12-epi-LTB4 [endoplasmic reticulum] + NADP+ [endoplasmic reticulum]
   Genes: CYP2A6

2117. (arm) (arm_HMR_1235)
   10,11-dihydro-LTB4 + H+ + NADPH + O2 => pmet_HMR_1235  (endoplasmic reticulum)
   Genes: CYP4F11 or CYP4F22 or CYP4F2 or CYP4F8 or CYP4F3

2118. (No1) (HMR_1235No1)
   0.0006065 prot_Q9HBI6 [extracellular] + pmet_HMR_1235 [endoplasmic reticulum] => 20-OH-10,11-dihydro-LTB4 [endoplasmic reticulum] + H2O [endoplasmic reticulum] + NADP+ [endoplasmic reticulum]
   Genes: CYP4F11

2119. (arm) (arm_HMR_1237)
   20-OH-10,11-dihydro-LTB4 + H+ + NADPH + O2 => pmet_HMR_1237  (endoplasmic reticulum)
   Genes: CYP4F11 or CYP4F22 or CYP4F2 or CYP4F8 or CYP4F3

2120. (No1) (HMR_1237No1)
   0.0006065 prot_Q9HBI6 [extracellular] + pmet_HMR_1237 [endoplasmic reticulum] => 10,11-dihydro-20-dihydroxy-LTB4 [endoplasmic reticulum] + H2O [endoplasmic reticulum] + NADP+ [endoplasmic reticulum]
   Genes: CYP4F11

2121. (arm) (arm_HMR_1239)
   10,11-dihydro-20-dihydroxy-LTB4 + H+ + NADPH + O2 => pmet_HMR_1239  (endoplasmic reticulum)
   Genes: CYP4F11 or CYP4F22 or CYP4F2 or CYP4F8 or CYP4F3

2122. (No1) (HMR_1239No1)
   0.0006065 prot_Q9HBI6 [extracellular] + pmet_HMR_1239 [endoplasmic reticulum] => 10,11-dihydro-20-trihydroxy-LTB4 [endoplasmic reticulum] + H2O [endoplasmic reticulum] + NADP+ [endoplasmic reticulum]
   Genes: CYP4F11

2123. (No2) (HMR_1239No2)
   0.00010808 prot_Q6NT55 [extracellular] + pmet_HMR_1239 [endoplasmic reticulum] => 10,11-dihydro-20-trihydroxy-LTB4 [endoplasmic reticulum] + H2O [endoplasmic reticulum] + NADP+ [endoplasmic reticulum]
   Genes: CYP4F22

2124. (No3) (HMR_1239No3)
   0.0006065 prot_P78329 [extracellular] + pmet_HMR_1239 [endoplasmic reticulum] => 10,11-dihydro-20-trihydroxy-LTB4 [endoplasmic reticulum] + H2O [endoplasmic reticulum] + NADP+ [endoplasmic reticulum]
   Genes: CYP4F2

2125. (No4) (HMR_1239No4)
   2.1786e-05 prot_P98187 [extracellular] + pmet_HMR_1239 [endoplasmic reticulum] => 10,11-dihydro-20-trihydroxy-LTB4 [endoplasmic reticulum] + H2O [endoplasmic reticulum] + NADP+ [endoplasmic reticulum]
   Genes: CYP4F8

2126. (No5) (HMR_1239No5)
   9.1075e-06 prot_Q08477 [extracellular] + pmet_HMR_1239 [endoplasmic reticulum] => 10,11-dihydro-20-trihydroxy-LTB4 [endoplasmic reticulum] + H2O [endoplasmic reticulum] + NADP+ [endoplasmic reticulum]
   Genes: CYP4F3

2127. (No2) (HMR_1237No2)
   0.00010808 prot_Q6NT55 [extracellular] + pmet_HMR_1237 [endoplasmic reticulum] => 10,11-dihydro-20-dihydroxy-LTB4 [endoplasmic reticulum] + H2O [endoplasmic reticulum] + NADP+ [endoplasmic reticulum]
   Genes: CYP4F22

2128. (No3) (HMR_1237No3)
   0.0006065 prot_P78329 [extracellular] + pmet_HMR_1237 [endoplasmic reticulum] => 10,11-dihydro-20-dihydroxy-LTB4 [endoplasmic reticulum] + H2O [endoplasmic reticulum] + NADP+ [endoplasmic reticulum]
   Genes: CYP4F2

2129. (No4) (HMR_1237No4)
   2.1786e-05 prot_P98187 [extracellular] + pmet_HMR_1237 [endoplasmic reticulum] => 10,11-dihydro-20-dihydroxy-LTB4 [endoplasmic reticulum] + H2O [endoplasmic reticulum] + NADP+ [endoplasmic reticulum]
   Genes: CYP4F8

2130. (No5) (HMR_1237No5)
   9.1075e-06 prot_Q08477 [extracellular] + pmet_HMR_1237 [endoplasmic reticulum] => 10,11-dihydro-20-dihydroxy-LTB4 [endoplasmic reticulum] + H2O [endoplasmic reticulum] + NADP+ [endoplasmic reticulum]
   Genes: CYP4F3

2131. (No2) (HMR_1235No2)
   0.00010808 prot_Q6NT55 [extracellular] + pmet_HMR_1235 [endoplasmic reticulum] => 20-OH-10,11-dihydro-LTB4 [endoplasmic reticulum] + H2O [endoplasmic reticulum] + NADP+ [endoplasmic reticulum]
   Genes: CYP4F22

2132. (No3) (HMR_1235No3)
   0.0006065 prot_P78329 [extracellular] + pmet_HMR_1235 [endoplasmic reticulum] => 20-OH-10,11-dihydro-LTB4 [endoplasmic reticulum] + H2O [endoplasmic reticulum] + NADP+ [endoplasmic reticulum]
   Genes: CYP4F2

2133. (No4) (HMR_1235No4)
   2.1786e-05 prot_P98187 [extracellular] + pmet_HMR_1235 [endoplasmic reticulum] => 20-OH-10,11-dihydro-LTB4 [endoplasmic reticulum] + H2O [endoplasmic reticulum] + NADP+ [endoplasmic reticulum]
   Genes: CYP4F8

2134. (No5) (HMR_1235No5)
   9.1075e-06 prot_Q08477 [extracellular] + pmet_HMR_1235 [endoplasmic reticulum] => 20-OH-10,11-dihydro-LTB4 [endoplasmic reticulum] + H2O [endoplasmic reticulum] + NADP+ [endoplasmic reticulum]
   Genes: CYP4F3

2135. (arm) (arm_HMR_1265)
   10,11-dihydro-LTB4-CoA + AMP + PPi => pmet_HMR_1265  (endoplasmic reticulum)
   Genes: ACSL4 or ACSBG1 or ACSL3 or ACSBG2 or SLC27A2 or ACSL1 or ACSL6 or ACSL5 or MEIKIN

2136. (No1) (HMR_1265No1)
   0.00023148 prot_O60488 [extracellular] + pmet_HMR_1265 [endoplasmic reticulum] => 10,11-dihydro-LTB4 [endoplasmic reticulum] + ATP [endoplasmic reticulum] + CoA [endoplasmic reticulum]
   Genes: ACSL4

2137. (reversible) (arm) (arm_HMR_1265_REV)
   10,11-dihydro-LTB4 + ATP + CoA => pmet_HMR_1265_REV  (endoplasmic reticulum)
   Genes: ACSL4 or ACSBG1 or ACSL3 or ACSBG2 or SLC27A2 or ACSL1 or ACSL6 or ACSL5 or MEIKIN

2138. (reversible) (No1) (HMR_1265_REVNo1)
   0.0095785 prot_O60488 [extracellular] + pmet_HMR_1265_REV [endoplasmic reticulum] => 10,11-dihydro-LTB4-CoA [endoplasmic reticulum] + AMP [endoplasmic reticulum] + PPi [endoplasmic reticulum]
   Genes: ACSL4

2139. (reversible) (No2) (HMR_1265_REVNo2)
   0.0095785 prot_Q96GR2 [extracellular] + pmet_HMR_1265_REV [endoplasmic reticulum] => 10,11-dihydro-LTB4-CoA [endoplasmic reticulum] + AMP [endoplasmic reticulum] + PPi [endoplasmic reticulum]
   Genes: ACSBG1

2140. (reversible) (No3) (HMR_1265_REVNo3)
   0.0095785 prot_O95573 [extracellular] + pmet_HMR_1265_REV [endoplasmic reticulum] => 10,11-dihydro-LTB4-CoA [endoplasmic reticulum] + AMP [endoplasmic reticulum] + PPi [endoplasmic reticulum]
   Genes: ACSL3

2141. (reversible) (No4) (HMR_1265_REVNo4)
   0.0095785 prot_Q5FVE4 [extracellular] + pmet_HMR_1265_REV [endoplasmic reticulum] => 10,11-dihydro-LTB4-CoA [endoplasmic reticulum] + AMP [endoplasmic reticulum] + PPi [endoplasmic reticulum]
   Genes: ACSBG2

2142. (reversible) (No5) (HMR_1265_REVNo5)
   0.0095785 prot_O14975 [extracellular] + pmet_HMR_1265_REV [endoplasmic reticulum] => 10,11-dihydro-LTB4-CoA [endoplasmic reticulum] + AMP [endoplasmic reticulum] + PPi [endoplasmic reticulum]
   Genes: SLC27A2

2143. (reversible) (No6) (HMR_1265_REVNo6)
   0.0095785 prot_P33121 [extracellular] + pmet_HMR_1265_REV [endoplasmic reticulum] => 10,11-dihydro-LTB4-CoA [endoplasmic reticulum] + AMP [endoplasmic reticulum] + PPi [endoplasmic reticulum]
   Genes: ACSL1

2144. (reversible) (No7) (HMR_1265_REVNo7)
   0.0095785 prot_Q9UKU0 [extracellular] + pmet_HMR_1265_REV [endoplasmic reticulum] => 10,11-dihydro-LTB4-CoA [endoplasmic reticulum] + AMP [endoplasmic reticulum] + PPi [endoplasmic reticulum]
   Genes: ACSL6

2145. (reversible) (No8) (HMR_1265_REVNo8)
   0.0095785 prot_Q9ULC5 [extracellular] + pmet_HMR_1265_REV [endoplasmic reticulum] => 10,11-dihydro-LTB4-CoA [endoplasmic reticulum] + AMP [endoplasmic reticulum] + PPi [endoplasmic reticulum]
   Genes: ACSL5

2146. (reversible) (No9) (HMR_1265_REVNo9)
   0.0095785 prot_A0A087WXM9 [extracellular] + pmet_HMR_1265_REV [endoplasmic reticulum] => 10,11-dihydro-LTB4-CoA [endoplasmic reticulum] + AMP [endoplasmic reticulum] + PPi [endoplasmic reticulum]
   Genes: MEIKIN

2147. (No2) (HMR_1265No2)
   0.00023148 prot_Q96GR2 [extracellular] + pmet_HMR_1265 [endoplasmic reticulum] => 10,11-dihydro-LTB4 [endoplasmic reticulum] + ATP [endoplasmic reticulum] + CoA [endoplasmic reticulum]
   Genes: ACSBG1

2148. (No3) (HMR_1265No3)
   0.00023148 prot_O95573 [extracellular] + pmet_HMR_1265 [endoplasmic reticulum] => 10,11-dihydro-LTB4 [endoplasmic reticulum] + ATP [endoplasmic reticulum] + CoA [endoplasmic reticulum]
   Genes: ACSL3

2149. (No4) (HMR_1265No4)
   0.00023148 prot_Q5FVE4 [extracellular] + pmet_HMR_1265 [endoplasmic reticulum] => 10,11-dihydro-LTB4 [endoplasmic reticulum] + ATP [endoplasmic reticulum] + CoA [endoplasmic reticulum]
   Genes: ACSBG2

2150. (No5) (HMR_1265No5)
   0.00023148 prot_O14975 [extracellular] + pmet_HMR_1265 [endoplasmic reticulum] => 10,11-dihydro-LTB4 [endoplasmic reticulum] + ATP [endoplasmic reticulum] + CoA [endoplasmic reticulum]
   Genes: SLC27A2

2151. (No6) (HMR_1265No6)
   0.00023148 prot_P33121 [extracellular] + pmet_HMR_1265 [endoplasmic reticulum] => 10,11-dihydro-LTB4 [endoplasmic reticulum] + ATP [endoplasmic reticulum] + CoA [endoplasmic reticulum]
   Genes: ACSL1

2152. (No7) (HMR_1265No7)
   0.00023148 prot_Q9UKU0 [extracellular] + pmet_HMR_1265 [endoplasmic reticulum] => 10,11-dihydro-LTB4 [endoplasmic reticulum] + ATP [endoplasmic reticulum] + CoA [endoplasmic reticulum]
   Genes: ACSL6

2153. (No8) (HMR_1265No8)
   0.00023148 prot_Q9ULC5 [extracellular] + pmet_HMR_1265 [endoplasmic reticulum] => 10,11-dihydro-LTB4 [endoplasmic reticulum] + ATP [endoplasmic reticulum] + CoA [endoplasmic reticulum]
   Genes: ACSL5

2154. (No9) (HMR_1265No9)
   0.00023148 prot_A0A087WXM9 [extracellular] + pmet_HMR_1265 [endoplasmic reticulum] => 10,11-dihydro-LTB4 [endoplasmic reticulum] + ATP [endoplasmic reticulum] + CoA [endoplasmic reticulum]
   Genes: MEIKIN

2155. (reversible) (No51) (HMR_1088_REVNo51)
   7.215e-06 prot_Q86VE3 [extracellular] + pmet_HMR_1088_REV [cytosol] => CoA [cytosol] + H+ [cytosol] + N-acetyl-LTE4 [cytosol]
   Genes: SATL1

2156. (reversible) (No52) (HMR_1088_REVNo52)
   7.215e-06 prot_Q8IUH5 [extracellular] + pmet_HMR_1088_REV [cytosol] => CoA [cytosol] + H+ [cytosol] + N-acetyl-LTE4 [cytosol]
   Genes: ZDHHC17

2157. (reversible) (No53) (HMR_1088_REVNo53)
   7.215e-06 prot_Q9Y397 [extracellular] + pmet_HMR_1088_REV [cytosol] => CoA [cytosol] + H+ [cytosol] + N-acetyl-LTE4 [cytosol]
   Genes: ZDHHC9

2158. (reversible) (No54) (HMR_1088_REVNo54)
   7.215e-06 prot_Q9H8X9 [extracellular] + pmet_HMR_1088_REV [cytosol] => CoA [cytosol] + H+ [cytosol] + N-acetyl-LTE4 [cytosol]
   Genes: ZDHHC11

2159. (reversible) (No55) (HMR_1088_REVNo55)
   7.215e-06 prot_Q5SZD4 [extracellular] + pmet_HMR_1088_REV [cytosol] => CoA [cytosol] + H+ [cytosol] + N-acetyl-LTE4 [cytosol]
   Genes: GLYATL3

2160. (reversible) (No56) (HMR_1088_REVNo56)
   7.215e-06 prot_Q9NUE0 [extracellular] + pmet_HMR_1088_REV [cytosol] => CoA [cytosol] + H+ [cytosol] + N-acetyl-LTE4 [cytosol]
   Genes: ZDHHC18

2161. (reversible) (No57) (HMR_1088_REVNo57)
   7.215e-06 prot_P0C7U3 [extracellular] + pmet_HMR_1088_REV [cytosol] => CoA [cytosol] + H+ [cytosol] + N-acetyl-LTE4 [cytosol]
   Genes: ZDHHC11B

2162. (reversible) (No58) (HMR_1088_REVNo58)
   7.215e-06 prot_Q93015 [extracellular] + pmet_HMR_1088_REV [cytosol] => CoA [cytosol] + H+ [cytosol] + N-acetyl-LTE4 [cytosol]
   Genes: NAA80

2163. (reversible) (No51) (HMR_1091_REVNo51)
   7.215e-06 prot_Q86VE3 [extracellular] + pmet_HMR_1091_REV [nucleus] => CoA [nucleus] + H+ [nucleus] + N-acetyl-LTE4 [nucleus]
   Genes: SATL1

2164. (reversible) (No52) (HMR_1091_REVNo52)
   7.215e-06 prot_Q8IUH5 [extracellular] + pmet_HMR_1091_REV [nucleus] => CoA [nucleus] + H+ [nucleus] + N-acetyl-LTE4 [nucleus]
   Genes: ZDHHC17

2165. (reversible) (No53) (HMR_1091_REVNo53)
   7.215e-06 prot_Q9Y397 [extracellular] + pmet_HMR_1091_REV [nucleus] => CoA [nucleus] + H+ [nucleus] + N-acetyl-LTE4 [nucleus]
   Genes: ZDHHC9

2166. (reversible) (No54) (HMR_1091_REVNo54)
   7.215e-06 prot_Q9H8X9 [extracellular] + pmet_HMR_1091_REV [nucleus] => CoA [nucleus] + H+ [nucleus] + N-acetyl-LTE4 [nucleus]
   Genes: ZDHHC11

2167. (reversible) (No55) (HMR_1091_REVNo55)
   7.215e-06 prot_Q5SZD4 [extracellular] + pmet_HMR_1091_REV [nucleus] => CoA [nucleus] + H+ [nucleus] + N-acetyl-LTE4 [nucleus]
   Genes: GLYATL3

2168. (reversible) (No56) (HMR_1091_REVNo56)
   7.215e-06 prot_Q9NUE0 [extracellular] + pmet_HMR_1091_REV [nucleus] => CoA [nucleus] + H+ [nucleus] + N-acetyl-LTE4 [nucleus]
   Genes: ZDHHC18

2169. (reversible) (No57) (HMR_1091_REVNo57)
   7.215e-06 prot_P0C7U3 [extracellular] + pmet_HMR_1091_REV [nucleus] => CoA [nucleus] + H+ [nucleus] + N-acetyl-LTE4 [nucleus]
   Genes: ZDHHC11B

2170. (reversible) (No58) (HMR_1091_REVNo58)
   7.215e-06 prot_Q93015 [extracellular] + pmet_HMR_1091_REV [nucleus] => CoA [nucleus] + H+ [nucleus] + N-acetyl-LTE4 [nucleus]
   Genes: NAA80